One subsystem of reduced_model_S28 (LewisLabUCSD/iCHO3K), a genome-scale metabolic model of an organism or community that the file does not name: 13 reactions and 36 genes.

- h2o + o2 + metanephrine → hydrogen peroxide + 3-methoxy-4-hydroxyphenylglycolaldehyde + methylamine in the cytosol. L-Metanephrine:Oxygen Oxidoreductase (Deaminating) (Flavin-Containing), encoded by Maob or LOC100760815.
- s-adenosyl-l-methionine + 3,4-dihydroxymandelate ⇌ proton + s-adenosyl-l-homocysteine + 3-methoxy-4-hydroxymandelate in the cytosol. Catechol O-Methyltransferase, encoded by Comt or LOC100751123.
- proton [cytosol] + 2 h2o [cytosol] + proton [endoplasmic reticulum] + 5,6-Dihydroxyindole [cytosol] ⇌ hydrogen peroxide [cytosol] + 2 h2o [endoplasmic reticulum] + dopamine o-quinone [cytosol]. Peroxidase, encoded by LOC100757792 or Tpo or Prdx6 or Lpo or Epx.
- 2-oxoglutarate + l-phenylalanine ⇌ l-glutamate(1-) + phenylpyruvate in the cytosol. phenylalanine transaminase (EC 2.6.1.1, 2.6.1.5, 2.6.1.57), encoded by Got1 or Got1l1.
- o2 + phenylpyruvate → co2 + 2-hydroxyphenylacetate in the cytosol. Phenylpyruvate:oxygen oxidoreductase (hydroxylating,decarboxylating) (EC 1.13.11.27), encoded by Hpd or Hpdl.
- 2-oxoglutarate + l-phenylalanine ⇌ l-glutamate(1-) + phenylpyruvate in the mitochondrion. phenylalanine transaminase (m) (EC 2.6.1.1, 2.6.1.5, 2.6.1.57), encoded by Tat or Got2.
- o2 + l-phenylalanine + tetrahydrobiopterin → l-tyrosine + tetrahydrobiopterin-4a-carbinolamine in the cytosol. L-Phenylalanine,tetrahydrobiopterin:oxygen oxidoreductase (4-hydroxylating), encoded by Pah.
- o2 + l-tyrosine → h2o + l-dopaquinone in the cytosol. L-Tyrosine, L-Dopa:Oxygen Oxidoreductase, encoded by LOC100752294.
- proton + l-phenylalanine → co2 + phenethylamine in the cytosol. L-Phenylalanine carboxy-lyase (EC 4.1.1.28, 4.1.1.53), encoded by Ddc.
- h2o + o2 + phenethylamine → ammonium + hydrogen peroxide + phenylacetaldehyde in the cytosol. Phenethylamine oxidase (EC 1.4.3.21, 1.4.3.22, 1.4.3.4), encoded by Aoc2 or LOC100760815 or LOC100763954 or Maob or Aoc2 or LOC100771382 or Aoc3.
- h2o + nicotinamide adenine dinucleotide + phenylacetaldehyde ⇌ 2 proton + nicotinamide adenine dinucleotide - reduced + phenylacetic acid in the cytosol. Phenylacetaldehyde:NAD+ oxidoreductase Phenylalanine metabolism / Styrene degradation EC:1.2.1.5 EC:1.2.1.39, encoded by Aldh1a3 or LOC100755596 or LOC100761706 or LOC100768654 or LOC100757658 or LOC100757371 or LOC100768367 or Aldh7a1 or Aldh9a1 or Aldh3b2 or Aldh1a2 or LOC100756470 or Aldh8a1.
- atp c10h12n5o13p3 + coenzyme a + phenylacetic acid → amp c10h12n5o7p + diphosphate + phenylacetyl-coa in the cytosol. phenylacetate-CoA ligase (EC 6.2.1.30), no gene assigned.
- glycine + phenylacetyl-coa → proton + coenzyme a + phenylacetylglycine in the cytosol. Glycine N-Acyltransferase, encoded by LOC100774725.

Genes: Aldh1a3, LOC100755596, LOC100761706, LOC100768654, LOC100757658, LOC100757371, LOC100768367, Aldh7a1, Aldh9a1, Aldh3b2, Aldh1a2, LOC100756470, Aldh8a1, Maob, LOC100760815, Comt, LOC100751123, LOC100757792, Tpo, Prdx6, Lpo, Epx, LOC100752294, LOC100774725, Aoc2, LOC100763954, LOC100771382, Aoc3, Got1, Got1l1, Tat, Got2, Pah, Ddc, Hpd, Hpdl

Subsystem: PHENYLALANINE METABOLISM